UDP-N-acetylmuramoyl-pentapeptide biosynthesis I (meso-diaminopimelate containing) in an organism or community that the file does not name
Subsystem of Generated by homology with MetaCyc database (JunGeng/Microbiota-D3), a genome-scale metabolic model of an organism or community that the file does not name. It holds 7 reactions and 7 genes.

- L-glutamate ⇌ D-glutamate in the system. glutamate racemase (EC 5.1.1.3), encoded by WP_004608661.1.
- ATP + UDP-N-acetyl-alpha-D-muramoyl-L-alanine + D-glutamate → ADP + H+ + phosphate + UDP-N-acetyl-alpha-D-muramoyl-L-alanyl-D-glutamate in the system. UDP-N-acetylmuramoylalanine--D-glutamate ligase;UDP-N-acetylmuramoyl-L-alaninemdashD-glutamate ligase (EC 6.3.2.9), encoded by WP_004610398.1.
- ATP + meso-diaminopimelate + UDP-N-acetyl-alpha-D-muramoyl-L-alanyl-D-glutamate → ADP + H+ + phosphate + UDP-N-acetyl-alpha-D-muramoyl-L-alanyl-gamma-D-glutamyl-meso-2,6-diaminopimelate in the system. UDP-N-acetylmuramoyl-L-alanyl-D-glutamatemdash2,6-diaminopimelate ligase;UDP-N-acetylmuramoyl-L-alanyl-D-glutamate--2,6-diaminopimelate ligase (EC 6.3.2.13), encoded by WP_004608685.1.
- ATP + 2 D-alanine → ADP + D-alanyl-D-alanine + H+ + phosphate in the system. D-alanine-D-alanine ligase;D-alaninemdashD-alanine ligase;D-alanine--D-alanine ligase;D-alanine:D-alanine ligase (EC 6.3.2.4), encoded by WP_004610954.1.
- phosphoenolpyruvate + UDP-N-acetyl-alpha-D-glucosamine → phosphate + UDP-N-acetyl-alpha-D-glucosamine-enolpyruvate in the system. UDP-N-acetylglucosamine 1-carboxyvinyltransferase;UDP-N-acetylglucosamine enolpyruvyl transferase (EC 2.5.1.7), encoded by WP_004610686.1.
- NADPH + H+ + UDP-N-acetyl-alpha-D-glucosamine-enolpyruvate → NADP+ + UDP-N-acetyl-alpha-D-muramate in the system. UDP-N-acetylenolpyruvylglucosamine reductase;UDP-N-acetylenolpyruvoylglucosamine reductase (EC 1.3.1.98), encoded by WP_004610442.1.
- ATP + L-alanine + UDP-N-acetyl-alpha-D-muramate → ADP + UDP-N-acetyl-alpha-D-muramoyl-L-alanine + H+ + phosphate in the system. UDP-N-acetylmuramatemdashL-alanine ligase;UDP-N-acetylmuramate--L-alanine ligase;UDP-N-acetylmuramoyl--L-alanine ligase (EC 6.3.2.8), encoded by WP_004608722.1.